One subsystem of BIN_10 (celawson87/reverseEcology), a genome-scale metabolic model of an organism or community that the file does not name: 3 reactions and 1 gene.
The model file names no subsystems; reactions are grouped by the subsystem or pathway that their identifiers have in BiGG, VMH, KEGG or MetaCyc, so a group may be only a fragment of its pathway.

1. Geranylgeranyl-diphosphate:geranylgeranyl-diphosphate, EC 2.5.1.32, 2.5.1.99
   2 Geranylgeranyl diphosphate -> PPi + Prephytoene diphosphate  (cytosol)
   Genes: BIN_10_CDS_1826

2. prephytoene diphosphate:geranylgeranyl-diphosphate, EC 2.5.1.32
   Prephytoene diphosphate -> PPi + Phytoene  (cytosol)
   Genes: BIN_10_CDS_1826

3. prephytoene diphosphate:geranylgeranyl-diphosphate, EC 2.5.1.32
   Prephytoene diphosphate -> PPi + 15-cis-Phytoene  (cytosol)
   Genes: BIN_10_CDS_1826

Subsystem: Carotenoid biosynthesis